One subsystem of lane122s000720_shovill (franciscozorrilla/soil_auxo), a genome-scale metabolic model of an organism or community that the file does not name: 24 reactions and 29 genes.
The model file names no subsystems; reactions are grouped by the subsystem or pathway that their identifiers have in BiGG, VMH, KEGG or MetaCyc, so a group may be only a fragment of its pathway.

1. Alpha amylase, EC 3.2.1.1
   Starch -> Dextrin  (extracellular space)
   Genes: contig00003_304

2. Aldehyde dehydrogenase  propanal  NAD
   H2O + Nicotinamide adenine dinucleotide + Propanal -> 2 H+ + Nicotinamide adenine dinucleotide - reduced + Propionate (n-C3:0)  (cytosol)
   Genes: contig00001_1100 or contig00005_130 or contig00005_234

3. Aldehyde dehydrogenase  aminoacetaldehyde  NAD
   Aminoacetaldehyde C2H5NO + H2O + Nicotinamide adenine dinucleotide -> Glycine + 2 H+ + Nicotinamide adenine dinucleotide - reduced  (cytosol)
   Genes: contig00001_1100 or contig00005_130 or contig00005_234

4. Aldehyde dehydrogenase  methylmalonate semialdehyde  NAD
   H2O + S Methylmalonate semialdehyde + Nicotinamide adenine dinucleotide -> 2 H+ + Methylmalonate + Nicotinamide adenine dinucleotide - reduced  (cytosol)
   Genes: contig00001_1100 or contig00005_130 or contig00005_234

5. Aldehyde dehydrogenase  hexanal  NAD, EC 1.2.1.3, 1.2.1.36, 1.2.1.48, 1.2.1.5
   H2O + Hexanal + Nicotinamide adenine dinucleotide -> 2 H+ + Hexanoate (n-C6:0) + Nicotinamide adenine dinucleotide - reduced  (cytosol)
   Genes: contig00001_1100 or contig00005_130 or contig00005_234

6. Arabinose reductase, EC 1.1.1.2, 1.1.1.21
   L-Arabinose + H+ + Nicotinamide adenine dinucleotide phosphate - reduced <-> L Arabinitol + Nicotinamide adenine dinucleotide phosphate  (cytosol)
   Genes: contig00001_2102 or contig00002_251

7. Beta glucosidase  cellobiose, EC 3.2.1.21, 3.2.1.74
   Cellobiose + H2O -> 2 D-Glucose  (extracellular space)
   Genes: contig00005_174

8. Beta glucosidase  methyl alpha D glucoside, EC 3.2.1.21
   H2O + Alpha Methyl D glucoside -> D-Glucose + Methanol  (extracellular space)
   Genes: contig00005_174

9. Beta glucosidase, EC 3.2.1.21
   H2O + Beta Methylglucoside -> D-Glucose + Methanol  (extracellular space)
   Genes: contig00005_174

10. FORAMD, EC 3.5.1.49
   Formamide + H2O -> Formate + Ammonium  (cytosol)

11. Galactarate dehydratase, EC 4.2.1.42
   D Galactarate -> 5 Dehydro 4 deoxy D glucarate + H2O  (cytosol)
   Genes: contig00003_357

12. 5 dehydro 4 deoxyglucarate dehydratase
   5 Dehydro 4 deoxy D glucarate + H+ -> 2 5 Dioxopentanoate + CO2 + H2O  (cytosol)
   Genes: contig00003_362

13. Glucarate dehydratase, EC 4.2.1.40
   D-Glucarate -> 5 Dehydro 4 deoxy D glucarate + H2O  (cytosol)
   Genes: contig00003_359

14. Glyoxalate carboligase, EC 4.1.1.47
   2 Glyoxylate + H+ -> 2 Hydroxy 3 oxopropanoate + CO2  (cytosol)
   Genes: contig00003_168

15. 2 hydroxy 3 oxopropionate reductase  NAD, EC 1.1.1.60
   (R)-Glycerate + Nicotinamide adenine dinucleotide <-> 2 Hydroxy 3 oxopropanoate + H+ + Nicotinamide adenine dinucleotide - reduced  (cytosol)
   Genes: contig00001_541

16. Gluconokinase, EC 2.7.1.12
   ATP + D Gluconate <-> 6-Phospho-D-gluconate + ADP + H+  (cytosol)
   Genes: contig00006_19

17. Inositol catabolic reactions  lumped
   2-Inosose + ATP -> ADP + Dihydroxyacetone phosphate + 2 H+ + Malonate semialdehyde  (cytosol)
   Genes: contig00005_215 and contig00005_220 and contig00005_221 and contig00005_222 and contig00005_223

18. Alpha N arabinofuranosidase
   Alpha L Arabinan + 3 H2O -> 3 L-Arabinose  (extracellular space)
   Genes: contig00001_2047 or contig00001_2070

19. Methyl cis aconitase
   2-Methylcitrate <-> Methylisocitrate  (cytosol)
   Genes: contig00001_1597

20. Maltodextrin glucosidase  dextrin
   Dextrin + 2 H2O -> 2 D-Glucose  (cytosol)
   Genes: contig00002_366

21. B phosphoglucomutase, EC 5.4.2.6
   Beta D glucose 6 phosphate <-> Beta D Glucose 1 phosphate  (cytosol)
   Genes: contig00002_365

22. Salicin 6 phosphate glucohydrolase, EC 3.2.1.86
   H2O + Salicin 6-phosphate -> 2 Hydroxymethyl phenol + D-Glucose 6-phosphate  (cytosol)
   Genes: contig00005_103 or contig00006_24

23. Succinate dehydrogenase
   Flavin adenine dinucleotide reduced [cytosol] + 2 H+ [extracellular space] + Menaquinone 7 [cytosol] -> Flavin adenine dinucleotide oxidized [cytosol] + 2 H+ [cytosol] + Menaquinol 7 [cytosol]
   Genes: contig00001_2040 and contig00001_2041 and contig00001_2042

24. Tartrate decarboxylase, EC 4.1.1.73
   H+ + L-tartrate -> CO2 + (R)-Glycerate  (cytosol)
   Genes: contig00003_204

Subsystem: Carbohydrates and related molecules